One subsystem of Roseibacterium-elongatum (paromita98/RECONSTRUCTION-OF-GENOME-SCALE-METABOLIC-MODEL), a genome-scale metabolic model of Roseicyclus elongatus: 8 reactions and 4 genes.

reaction | equation | compartment | EC | gene rule | PMID
L-Glutamate 5-semialdehyde:NAD+ oxidoreductase | H2O + NAD + L-Glutamate5-semialdehyde → 2 H+ + NADH + L-Glutamate | cytosol | 1.2.1.88, 1.5.1.12 | NZ_CP004372_1_2198498_2197077 or NZ_CP004372_1_2948717_2951722 or NZ_CP004372_1_3537424_3536006 or NZ_CP004372_1_776110_774680 | -
L-glutamate 5-semialdehyde dehydratase (spontaneous) | L-Glutamate5-semialdehyde → H2O + H+ + 1-Pyrroline-5-carboxylate | cytosol | - | - | -
(S)-1-pyrroline-5-carboxylate:NAD+ oxidoreductase | 2 H2O + NAD + 1-Pyrroline-5-carboxylate → H+ + NADH + L-Glutamate | cytosol | 1.2.1.88, 1.5.1.12 | NZ_CP004372_1_2198498_2197077 or NZ_CP004372_1_2948717_2951722 or NZ_CP004372_1_3537424_3536006 or NZ_CP004372_1_776110_774680 | -
(S)-1-pyrroline-5-carboxylate:NADP+ oxidoreductase | 2 H2O + NADP + 1-Pyrroline-5-carboxylate → H+ + L-Glutamate + NADPH | cytosol | 1.2.1.88, 1.5.1.12 | NZ_CP004372_1_2198498_2197077 or NZ_CP004372_1_2948717_2951722 or NZ_CP004372_1_3537424_3536006 or NZ_CP004372_1_776110_774680 | -
L-1-Pyrroline-3-hydroxy-5-carboxylate:NAD+ oxidoreductase | 2 H2O + NAD + 3-Hydroxy-L-1-pyrroline-5-carboxylate ⇌ H+ + NADH + 4-Hydroxy-L-glutamate | cytosol | 1.2.1.88, 1.5.1.12 | NZ_CP004372_1_2198498_2197077 or NZ_CP004372_1_2948717_2951722 or NZ_CP004372_1_3537424_3536006 or NZ_CP004372_1_776110_774680 | -
L-1-Pyrroline-3-hydroxy-5-carboxylate:NADP+ oxidoreductase | 2 H2O + NADP + 3-Hydroxy-L-1-pyrroline-5-carboxylate ⇌ H+ + NADPH + 4-Hydroxy-L-glutamate | cytosol | 1.2.1.88, 1.5.1.12 | NZ_CP004372_1_2198498_2197077 or NZ_CP004372_1_2948717_2951722 or NZ_CP004372_1_3537424_3536006 or NZ_CP004372_1_776110_774680 | -
L-erythro-4-Hydroxyglutamate:NAD+ oxidoreductase | 2 H+ + NADH + 4-Hydroxy-L-glutamate ⇌ H2O + NAD + L-4-Hydroxyglutamatesemialdehyde | cytosol | 1.5.5.2 | NZ_CP004372_1_2198498_2197077 or NZ_CP004372_1_2948717_2951722 or NZ_CP004372_1_3537424_3536006 or NZ_CP004372_1_776110_774680 | -
proline oxidase | L-Proline + Ubiquinone-8 → H+ + 1-Pyrroline-5-carboxylate + Ubiquinol-8 | cytosol | 1.5.5.2 | NZ_CP004372_1_2948717_2951722 | -

Genes: NZ_CP004372_1_2198498_2197077, NZ_CP004372_1_2948717_2951722, NZ_CP004372_1_3537424_3536006, NZ_CP004372_1_776110_774680

Subsystem: L-proline degradation I